Amino Acid Metabolism in Rhodopseudomonas palustris BisB18
Subsystem of EMBL GEMs Rhodopseudomonas palustris BisB18, a genome-scale metabolic model of Rhodopseudomonas palustris BisB18. It holds 8 reactions and 6 genes.
The model file names no subsystems; reactions are grouped by the subsystem or pathway that their identifiers have in BiGG, VMH, KEGG or MetaCyc, so a group may be only a fragment of its pathway.

1. Citramalate synthase
   Acetyl-CoA + H2O + Pyruvate -> CoA + H+ + Citramalate  (cytosol)
   Genes: WP_011472543.1

2. Citramalate dehydratase
   Citramalate <-> H2O + Citraconate  (cytosol)

3. 3-methylmalate hydratase, EC 4.2.1.35
   H2O + Citraconate <-> D-erythro-3-Methylmalate  (cytosol)

4. 3-methylmalate dehydrogenase, EC 1.1.1
   NAD+ + D-erythro-3-Methylmalate -> H+ + NADH + 2-methyl-3-oxosuccinate  (cytosol)
   Genes: WP_041802283.1

5. 2-methyl-3-oxosuccinate decarboxylation, EC 4.1.1.3
   H+ + 2-methyl-3-oxosuccinate -> 2-Oxobutanoate + CO2  (cytosol)
   Genes: none (spontaneous)

6. Ornithine transacetylase, EC 2.3.1.35
   N2-Acetyl-L-ornithine + L-Glutamate <-> N-Acetyl-L-glutamate + Ornithine  (cytosol)
   Genes: WP_011471007.1 or WP_011472192.1

7. Phenylacetate-CoA ligase (hydroxyphenylacetate), EC 6.2.1.-
   ATP + CoA + 4-Hydroxyphenylacetate -> AMP + Diphosphate + 4 Hydroxyphenylacetyl CoA C29H42N7O18P3S  (cytosol)
   Genes: WP_011474606.1 or WP_041801349.1

8. Phenylacetate-CoA ligase (indoleacetate)
   ATP + CoA + Indole 3 acetate -> AMP + Diphosphate + S-2-(indol-3-yl)acetyl-CoA  (cytosol)
   Genes: WP_011474606.1 or WP_041801349.1

Genes: WP_041802283.1, WP_011472543.1, WP_011471007.1, WP_011472192.1, WP_011474606.1, WP_041801349.1